One subsystem of AGORA2 Salmonella enterica subsp enterica serovar Enteritidis str CDC 2010K 0956, a genome-scale metabolic model of Salmonella enterica subsp enterica serovar Enteritidis str CDC 2010K 0956, version 2.01: 11 reactions and 20 genes.

1. formamidase, EC 3.5.1.49
   Formamide + H2O => Formate + Ammonium  (cytosol)

2. Formate Dehydrogenase, EC 1.2.1.2
   Formate + NAD+ => CO2 + NADH  (cytosol)
   Genes: SEEE0956_RS37835 or SEEE0956_RS0123695 or SEEE0956_RS37840 or SEEE0956_RS33410 or SEEE0956_RS33400 or SEEE0956_RS33405 or SEEE0956_RS33420

3. Glyoxylate synthase, reversible, EC 2.3.3.9
   CoA + H+ + L-malate <=> Acetyl-CoA + glyoxylate + H2O  (cytosol)
   Genes: 886723.3.879_44.peg

4. glyoxalate carboligase, EC 4.1.1.47
   2 glyoxylate + H+ => 2-Hydroxy-3-oxopropanoate + CO2  (cytosol)
   Genes: SEEE0956_RS43435

5. hydroxypyruvate isomerase, EC 5.3.1.22
   3-hydroxypyruvate <=> 2-Hydroxy-3-oxopropanoate  (cytosol)
   Genes: SEEE0956_RS27345 or SEEE0956_RS43440

6. tartronate semialdehyde reductase irreversible
   2-Hydroxy-3-oxopropanoate + H+ + NADH => D-glycerate + NAD+  (cytosol)
   Genes: SEEE0956_RS43445 or SEEE0956_RS29350

7. tartronate semialdehyde reductase, NADP, EC 1.1.1.60
   2-Hydroxy-3-oxopropanoate + H+ + NADPH <=> D-glycerate + NADP+  (cytosol)
   Genes: SEEE0956_RS43445 or SEEE0956_RS29350

8. Glyoxylate Oxidase
   glyoxylate + H2O + NAD+ => 2 H+ + NADH + oxalate(2-)  (cytosol)
   Genes: SEEE0956_RS28765

9. lacaldehyde reductase (S-propane-1,2-diol forming), EC 1.1.1.77
   H+ + (S)-lactaldehyde + NADH <=> (S)-propane-1,2-diol + NAD+  (cytosol)
   Genes: SEEE0956_RS27660

10. Phosphoglycolate Phosphatase, EC 3.1.3.18
   2-phosphonatoglycolate(3-) + H2O => glycolate + phosphate  (cytosol)
   Genes: SEEE0956_RS36515

11. L(+)-tartrate dehydratase, EC 4.2.1.32
   L-tartrate => H2O + Oxaloacetate  (cytosol)
   Genes: SEEE0956_RS32925 or (SEEE0956_RS24705 or SEEE0956_RS46885 or SEEE0956_RS32930)

Genes: SEEE0956_RS37835, SEEE0956_RS0123695, SEEE0956_RS37840, SEEE0956_RS33410, SEEE0956_RS33400, SEEE0956_RS33405, SEEE0956_RS33420, SEEE0956_RS43435, SEEE0956_RS28765, 886723.3.879_44.peg, SEEE0956_RS27345, SEEE0956_RS43440, SEEE0956_RS27660, SEEE0956_RS36515, SEEE0956_RS32925, SEEE0956_RS24705, SEEE0956_RS46885, SEEE0956_RS32930, SEEE0956_RS43445, SEEE0956_RS29350

Subsystem: Glyoxylate and dicarboxylate metabolism